# Metabolic pathways - Streptococcus thermophilus JIM 8232 (part 4 of 4)
KEGG pathway stu01100
Organism: Streptococcus thermophilus JIM 8232 (Prokaryotes > Bacteria > Bacilli > Streptococcus)
The steps and any description are KEGG's general ones. This genome's genes are matched to them by orthology.
Only part of this genome's gene assignments is listed here.

[Further reactions]
* Undecaprenyl-diphospho-N-acetylmuramoyl-L-alanyl-D-glutamyl-meso-2,6-diaminopimeloyl-D-alanyl-D-alanine <=> Undecaprenyl-diphospho-N-acetylmuramoyl-(N-acetylglucosamine)-L-alanyl-D-glutamyl-meso-2,6-diaminopimeloyl-D-alanyl-D-alanine. Undecaprenyl-diphospho-N-acetylmuramoyl-L-alanyl-D-glutamyl-meso-2,6-diaminopimeloyl-D-alanyl-D-alanine + UDP-N-acetyl-alpha-D-glucosamine <=> Undecaprenyl-diphospho-N-acetylmuramoyl-(N-acetylglucosamine)-L-alanyl-D-glutamyl-meso-2,6-diaminopimeloyl-D-alanyl-D-alanine + UDP (R05032, EC 2.4.1.227). Catalysed by UDP-N-acetylglucosamine--N-acetylmuramyl-(pentapeptide) pyrophosphoryl-undecaprenol N-acetylglucosamine transferase: STH8232_0925.
* Sucrose <=> D-Glucose + D-Fructose. Sucrose + H2O <=> D-Fructose + D-Glucose (R00801, EC 3.2.1.26). Catalysed by beta-fructofuranosidase: STH8232_2001.
* O-Succinyl-L-homoserine <=> 2-Oxobutanoate. O-Succinyl-L-homoserine + H2O <=> 2-Oxobutanoate + Succinate + Ammonia (R00999, EC 2.5.1.48). Catalysed by cystathionine gamma-synthase: metB1.
* O-Succinyl-L-homoserine <=> L-Homocysteine. O-Succinyl-L-homoserine + Hydrogen sulfide <=> L-Homocysteine + Succinate (R01288, EC 2.5.1.48). Catalysed by cystathionine gamma-synthase: metB1.
* Nicotinate D-ribonucleotide <=> Nicotinate. Nicotinate D-ribonucleotide + Diphosphate + ADP + Orthophosphate <=> Nicotinate + 5-Phospho-alpha-D-ribose 1-diphosphate + ATP + H2O + H+ (R01724, EC 6.3.4.21). Catalysed by nicotinate phosphoribosyltransferase: STH8232_0320.
* Nicotinate D-ribonucleotide <=> Nicotinate D-ribonucleoside. Nicotinate D-ribonucleotide + H2O <=> Nicotinate D-ribonucleoside + Orthophosphate (R03346, EC 3.1.3.5). Catalysed by 5'-nucleotidase / UDP-sugar diphosphatase: STH8232_1179.
* Nicotinate D-ribonucleoside <=> Nicotinate. Nicotinate D-ribonucleoside + Orthophosphate <=> Nicotinate + alpha-D-Ribose 1-phosphate + H+ (R02295, EC 2.4.2.1). Catalysed by purine-nucleoside phosphorylase: pnp; purine-nucleoside phosphorylase: deoD.
* NAD+ <=> NADP+. ATP + NAD+ <=> ADP + NADP+ (R00104, EC 2.7.1.23). Catalysed by NAD+ kinase: ppnK (STH8232_1683).
* dGDP <=> dGTP. dGTP + Pyruvate <=> dGDP + Phosphoenolpyruvate (R01858, EC 2.7.1.40). Catalysed by pyruvate kinase: pyk.
* dGDP <=> dGMP. ATP + dGMP <=> ADP + dGDP (R02090, EC 2.7.4.8). Catalysed by guanylate kinase: gmk.
* dCDP <=> dCMP. ATP + dCMP <=> ADP + dCDP (R01665, EC 2.7.4.25). Catalysed by CMP/dCMP kinase: cmk.
* L-Alanine <=> D-Alanine (R00401, EC 5.1.1.1). Catalysed by alanine racemase: alr (STH8232_1991).
* 2,3-Dihydroxytoluene <=> 2-Hydroxy-6-keto-2,4-heptadienoate. 2,3-Dihydroxytoluene + Oxygen <=> 2-Hydroxy-6-keto-2,4-heptadienoate (R04089, EC 1.13.11.2). Catalysed by catechol 2,3-dioxygenase: STH8232_1566.
* Indole <=> L-Tryptophan. L-Serine + Indole <=> L-Tryptophan + H2O (R00674, EC 4.2.1.20). Catalysed by tryptophan synthase alpha chain: trpA; tryptophan synthase beta chain: STH8232_1829.
* Pyridoxamine phosphate <=> Pyridoxamine. ATP + Pyridoxamine <=> ADP + Pyridoxamine phosphate (R02493, EC 2.7.1.35). Catalysed by pyridoxine kinase: STH8232_0193, pdxK.
* O-Phospho-L-serine <=> L-Cysteine. O-Phospho-L-serine + Hydrogen sulfide <=> L-Cysteine + Orthophosphate (R07274, EC 2.5.1.47). Catalysed by cysteine synthase: cysM1, cysM2.
* Thymine <=> Thymidine. Thymidine + Orthophosphate <=> Thymine + 2-Deoxy-D-ribose 1-phosphate (R01570, EC 2.4.2.2). Catalysed by pyrimidine-nucleoside phosphorylase: pdp.
* Thymidine <=> dTMP. ATP + Thymidine <=> ADP + dTMP (R01567, EC 2.7.1.21). Catalysed by thymidine kinase: tdk (STH8232_0943).
* Thymidine <=> dTMP. dTMP + H2O <=> Thymidine + Orthophosphate (R01569, EC 3.1.3.5, 3.1.3.-). Catalysed by 5'-nucleotidase / UDP-sugar diphosphatase: STH8232_1179; pyrimidine 5'-nucleotidase: STH8232_1529.
* Biotin <=> Biotinyl-5'-AMP. ATP + Biotin <=> Diphosphate + Biotinyl-5'-AMP (R01074, EC 6.3.4.15). Catalysed by BirA family transcriptional regulator, biotin operon repressor / biotin---[acetyl-CoA-carboxylase] ligase: birA-1 (STH8232_1370).
* Biotinyl-5'-AMP <=> Holo-[carboxylase]. Biotinyl-5'-AMP + Apo-[carboxylase] <=> AMP + Holo-[carboxylase] (R05145, EC 6.3.4.15). Catalysed by BirA family transcriptional regulator, biotin operon repressor / biotin---[acetyl-CoA-carboxylase] ligase: birA-1.
* Urea <=> HCO3-. Urea + 2 H2O <=> HCO3- + 2 Ammonia (R13420, EC 3.5.1.5). Catalysed by urease subunit alpha: ureC (STH8232_0379); urease subunit beta: ureB (STH8232_0378); urease subunit gamma: ureA (STH8232_0377).
* HCO3- <=> CO2. HCO3- + H+ <=> CO2 + H2O (R10092, EC 4.2.1.1). Catalysed by carbonic anhydrase: STH8232_2098; carbonic anhydrase: cah (STH8232_1909).
* Starch <=> Dextrin. Starch <=> Dextrin + Maltose (R02112, EC 3.2.1.1). Catalysed by alpha-amylase: amyL (STH8232_1766).
* Maltodextrin <=> Maltose. Maltodextrin + H2O <=> Maltose (R11262, EC 3.2.1.1). Catalysed by alpha-amylase: amyL.
* Maltose <=> D-Glucose. Amylose + n D-Glucose <=> n Maltose (R05196, EC 2.4.1.25). Catalysed by 4-alpha-glucanotransferase: malQ.
* Tetrahydrobiopterin <=> 7,8-Dihydrobiopterin. Tetrahydrobiopterin + NADP+ <=> 7,8-Dihydrobiopterin + NADPH + H+ (R11765, EC 1.5.1.3). Catalysed by dihydrofolate reductase: folA.
* Reduced FMN <=> FMN. Reduced FMN + NADP+ <=> FMN + NADPH + H+ (R05706, EC 1.5.1.38). Catalysed by FMN reductase (NADPH): nfrA (STH8232_1333).
* Propanoate <=> Propanoyl phosphate. ATP + Propanoate <=> ADP + Propanoyl phosphate (R01353, EC 2.7.2.1). Catalysed by acetate kinase: STH8232_2140.
* D-Tagatose 6-phosphate <=> D-Tagatose 1,6-bisphosphate. D-Tagatose 6-phosphate + ATP <=> D-Tagatose 1,6-bisphosphate + ADP (R03236, EC 2.7.1.11). Catalysed by 6-phosphofructokinase 1: pfk.
* D-Tagatose 6-phosphate <=> D-Tagatose 1,6-bisphosphate. CTP + D-Tagatose 6-phosphate <=> CDP + D-Tagatose 1,6-bisphosphate (R03237, EC 2.7.1.11). Catalysed by 6-phosphofructokinase 1: pfk.
* D-Tagatose 6-phosphate <=> D-Tagatose 1,6-bisphosphate. UTP + D-Tagatose 6-phosphate <=> UDP + D-Tagatose 1,6-bisphosphate (R03238, EC 2.7.1.11). Catalysed by 6-phosphofructokinase 1: pfk.
* D-Tagatose 6-phosphate <=> D-Tagatose 1,6-bisphosphate. ITP + D-Tagatose 6-phosphate <=> IDP + D-Tagatose 1,6-bisphosphate (R03239, EC 2.7.1.11). Catalysed by 6-phosphofructokinase 1: pfk.
* myo-Inositol 4-phosphate <=> myo-Inositol. myo-Inositol 4-phosphate + H2O <=> myo-Inositol + Orthophosphate (R01186, EC 3.1.3.25). Catalysed by myo-inositol-1(or 4)-monophosphatase: suhB.
* 3'-Phosphoadenylyl sulfate <=> Adenylyl sulfate. 3'-Phosphoadenylyl sulfate + H2O <=> Adenylyl sulfate + Orthophosphate (R00508, EC 3.1.3.7). Catalysed by bifunctional oligoribonuclease and PAP phosphatase NrnA: STH8232_0940.
* UDP-L-arabinose <=> UDP-L-arabinofuranose (R09009, EC 5.4.99.9). Catalysed by UDP-galactopyranose mutase: epsJ.
* Lactose <=> alpha-D-Glucose + D-Galactose. Lactose + H2O <=> alpha-D-Glucose + D-Galactose (R01678, EC 3.2.1.23). Catalysed by beta-galactosidase: lacZ (STH8232_1620).
* Raffinose <=> Melibiose. Raffinose + H2O <=> Melibiose + D-Fructose (R02410, EC 3.2.1.26). Catalysed by beta-fructofuranosidase: STH8232_2001.
* Stachyose <=> D-Gal alpha 1->6D-Gal alpha 1->6D-Glucose. Stachyose + H2O <=> D-Gal alpha 1->6D-Gal alpha 1->6D-Glucose + D-Fructose (R03635, EC 3.2.1.26). Catalysed by beta-fructofuranosidase: STH8232_2001.
* sn-Glycerol 3-phosphate <=> Glycerone phosphate. sn-Glycerol 3-phosphate + NAD+ <=> Glycerone phosphate + NADH + H+ (R00842, EC 1.1.1.94). Catalysed by glycerol-3-phosphate dehydrogenase (NAD(P)+): gpsA (STH8232_2115).
* sn-Glycerol 3-phosphate <=> Glycerone phosphate. sn-Glycerol 3-phosphate + NADP+ <=> Glycerone phosphate + NADPH + H+ (R00844, EC 1.1.1.94). Catalysed by glycerol-3-phosphate dehydrogenase (NAD(P)+): gpsA.
* sn-Glycerol 3-phosphate <=> 1-Acyl-sn-glycerol 3-phosphate. Acyl phosphate + sn-Glycerol 3-phosphate <=> 1-Acyl-sn-glycerol 3-phosphate + Orthophosphate (R12241, EC 2.3.1.275). Catalysed by acyl phosphate:glycerol-3-phosphate acyltransferase: STH8232_0771.
* 1,2-Diacyl-sn-glycerol <=> Phosphatidate. ATP + 1,2-Diacyl-sn-glycerol <=> ADP + Phosphatidate (R02240, EC 2.7.1.107). Catalysed by diacylglycerol kinase (ATP): STH8232_1781.
* Diglucosyldiacylglycerol <=> Glycerophosphoglycoglycerolipid. Phosphatidylglycerol + Diglucosyldiacylglycerol <=> 1,2-Diacyl-sn-glycerol + Glycerophosphoglycoglycerolipid (R05081, EC 2.7.8.20). Catalysed by lipoteichoic acid synthase: STH8232_0830.
* 1,2-Diacyl-sn-glycerol <=> 1,2-Diacyl-3-alpha-D-glucosyl-sn-glycerol. UDP-glucose + 1,2-Diacyl-sn-glycerol <=> UDP + 1,2-Diacyl-3-alpha-D-glucosyl-sn-glycerol (R10850, EC 2.4.1.337). Catalysed by 1,2-diacylglycerol 3-alpha-glucosyltransferase: STH8232_0751.
* 1,2-Diacyl-3-alpha-D-glucosyl-sn-glycerol <=> alpha-Kojibiosyldiacylglycerol. UDP-glucose + 1,2-Diacyl-3-alpha-D-glucosyl-sn-glycerol <=> UDP + alpha-Kojibiosyldiacylglycerol (R05164, EC 2.4.1.208). Catalysed by 1,2-diacylglycerol-3-alpha-glucose alpha-1,2-glucosyltransferase: STH8232_0750.
* alpha-Kojibiosyldiacylglycerol <=> Glycerophosphoglycoglycerolipid. Phosphatidylglycerol + alpha-Kojibiosyldiacylglycerol <=> 1,2-Diacyl-sn-glycerol + Glycerophosphoglycoglycerolipid (R10849, EC 2.7.8.20). Catalysed by lipoteichoic acid synthase: STH8232_0830.
* N-Acetyl-D-glucosamine 6-phosphate <=> D-Glucosamine 6-phosphate. N-Acetyl-D-glucosamine 6-phosphate + H2O <=> D-Glucosamine 6-phosphate + Acetate (R02059, EC 3.5.1.25). Catalysed by N-acetylglucosamine-6-phosphate deacetylase: nagA (STH8232_0613).
* CDP-diacylglycerol <=> Phosphatidylglycerophosphate. CDP-diacylglycerol + sn-Glycerol 3-phosphate <=> CMP + Phosphatidylglycerophosphate (R01801, EC 2.7.8.5). Catalysed by CDP-diacylglycerol---glycerol-3-phosphate 3-phosphatidyltransferase: pgsA (STH8232_2320).
* Phosphatidylglycerophosphate <=> Phosphatidylglycerol. Phosphatidylglycerophosphate + H2O <=> Phosphatidylglycerol + Orthophosphate (R02029, EC 3.1.3.27). Catalysed by phosphatidylglycerophosphatase: rplS-1 (STH8232_1867).
* Cardiolipin <=> Phosphatidylglycerol. 2 Phosphatidylglycerol <=> Cardiolipin + Glycerol (R07390, EC 2.7.8.-). Catalysed by cardiolipin synthase A/B: cls (STH8232_1527).
* D-Glucose 6-phosphate <=> D-Glucose. ATP + D-Glucose <=> ADP + D-Glucose 6-phosphate (R00299, EC 2.7.1.2). Catalysed by glucokinase: glcK.
* D-Glucose 6-phosphate <=> D-Fructose 6-phosphate (R00771, EC 5.3.1.9). Catalysed by glucose-6-phosphate isomerase: pgi.
* Lactosylceramide <=> Glucosylceramide. Lactosylceramide + H2O <=> Glucosylceramide + D-Galactose (R03355, EC 3.2.1.23). Catalysed by beta-galactosidase: lacZ.
* Cys-Gly <=> Glycine + L-Cysteine. Cys-Gly + H2O <=> L-Cysteine + Glycine (R00899, EC 3.4.11.2). Catalysed by aminopeptidase N: pepN (STH8232_1209).
* R-S-Cysteinylglycine <=> S-Substituted L-cysteine. R-S-Cysteinylglycine + H2O <=> S-Substituted L-cysteine + Glycine (R04951, EC 3.4.11.2). Catalysed by aminopeptidase N: pepN.
* Glutathione disulfide <=> Glutathione. 2 Glutathione + NADP+ <=> Glutathione disulfide + NADPH + H+ (R00115, EC 1.8.1.7). Catalysed by glutathione reductase (NADPH): gor (STH8232_0510).
* L-Asparagine <=> L-Aspartate. ATP + L-Aspartate + Ammonia <=> AMP + Diphosphate + L-Asparagine (R00483, EC 6.3.1.1). Catalysed by aspartate--ammonia ligase: asnA (STH8232_0486).
* L-Asparagine <=> L-Aspartate. L-Asparagine + H2O <=> L-Aspartate + Ammonia (R00485, EC 3.5.1.1). Catalysed by L-asparaginase: STH8232_1986.
* ITP <=> IMP. ITP + H2O <=> IMP + Diphosphate (R00720, EC 3.6.1.66). Catalysed by XTP/dITP diphosphohydrolase: STH8232_0350.
* ITP <=> IDP. ATP + IDP <=> ADP + ITP (R00722, EC 2.7.4.6). Catalysed by nucleoside-diphosphate kinase: ndk.
* ADP-ribose <=> D-Ribose 5-phosphate. ADP-ribose + H2O <=> AMP + D-Ribose 5-phosphate (R01054, EC 3.6.1.13, 3.6.1.-). Catalysed by ADP-ribose diphosphatase: STH8232_0744.
* O-Acetyl-L-homoserine <=> L-Homocysteine. O-Acetyl-L-homoserine + Hydrogen sulfide <=> L-Homocysteine + Acetate (R01287, EC 2.5.1.49). Catalysed by O-acetylhomoserine (thiol)-lyase: cysD.
* L-Asparagine <=> 2-Oxosuccinamate. L-Asparagine + 2-Oxo acid <=> 2-Oxosuccinamate + L-Amino acid (R01346, EC 2.6.1.14). Catalysed by asparagine---oxo-acid transaminase: STH8232_1011.
* 2-Oxosuccinamate <=> Oxaloacetate. 2-Oxosuccinamate + H2O <=> Oxaloacetate + Ammonia (R00348, EC 3.5.1.3). Catalysed by omega-amidase: cnhA.
* Deoxycytidine <=> dCMP. dCMP + H2O <=> Deoxycytidine + Orthophosphate (R01664, EC 3.1.3.5, 3.1.3.-). Catalysed by 5'-nucleotidase / UDP-sugar diphosphatase: STH8232_1179; pyrimidine 5'-nucleotidase: STH8232_1529.
* (R)-S-Lactoylglutathione <=> (R)-Lactate. (R)-S-Lactoylglutathione + H2O <=> Glutathione + (R)-Lactate (R01736, EC 3.1.2.6). Catalysed by hydroxyacylglutathione hydrolase: STH8232_1008.
* O-Acetyl-L-homoserine <=> L-Homoserine. Acetyl-CoA + L-Homoserine <=> CoA + O-Acetyl-L-homoserine (R01776, EC 2.3.1.31). Catalysed by homoserine O-succinyltransferase/O-acetyltransferase: metA.
* O-Acetyl-L-homoserine <=> L-Homocysteine. O-Acetyl-L-homoserine + Thiosulfate + Thioredoxin + H+ <=> L-Homocysteine + Sulfite + Thioredoxin disulfide + Acetate (R02026). Catalysed by cystathionine gamma-synthase: metB1; O-acetylhomoserine (thiol)-lyase: cysD.
* Nicotinamide-beta-riboside <=> Nicotinamide. Nicotinamide-beta-riboside + Orthophosphate <=> Nicotinamide + alpha-D-Ribose 1-phosphate (R02294, EC 2.4.2.1). Catalysed by purine-nucleoside phosphorylase: pnp; purine-nucleoside phosphorylase: deoD.
* Nicotinamide-beta-riboside <=> Nicotinamide D-ribonucleotide. Nicotinamide D-ribonucleotide + H2O <=> Nicotinamide-beta-riboside + Orthophosphate (R02323, EC 3.1.3.5). Catalysed by 5'-nucleotidase / UDP-sugar diphosphatase: STH8232_1179.
* Nicotinamide D-ribonucleotide <=> NAD+. ATP + Nicotinamide D-ribonucleotide <=> Diphosphate + NAD+ (R00137, EC 2.7.7.1, 2.7.7.18). Catalysed by nicotinate-nucleotide adenylyltransferase: trxB2-1; HTH-type transcriptional regulator, transcriptional repressor of NAD biosynthesis genes: NADR.
* Nicotinamide-beta-riboside <=> Nicotinamide D-ribonucleotide. ATP + Nicotinamide-beta-riboside <=> ADP + Nicotinamide D-ribonucleotide (R02324, EC 2.7.1.22). Catalysed by HTH-type transcriptional regulator, transcriptional repressor of NAD biosynthesis genes: NADR.
* Deoxycytidine <=> Deoxyuridine. Deoxycytidine + H2O <=> Deoxyuridine + Ammonia (R02485, EC 3.5.4.5). Catalysed by cytidine deaminase: cdd.
* Deoxyuridine <=> dUMP. ATP + Deoxyuridine <=> ADP + dUMP (R02099, EC 2.7.1.21). Catalysed by thymidine kinase: tdk.
* Deoxyuridine <=> dUMP. dUMP + H2O <=> Deoxyuridine + Orthophosphate (R02102, EC 3.1.3.5, 3.1.3.-). Catalysed by 5'-nucleotidase / UDP-sugar diphosphatase: STH8232_1179; pyrimidine 5'-nucleotidase: STH8232_1529.
* Deoxyuridine <=> Uracil. Deoxyuridine + Orthophosphate <=> Uracil + 2-Deoxy-D-ribose 1-phosphate (R02484, EC 2.4.2.2, 2.4.2.1). Catalysed by pyrimidine-nucleoside phosphorylase: pdp; purine-nucleoside phosphorylase: pnp; purine-nucleoside phosphorylase: deoD.
* (R)-S-Lactoylglutathione <=> Methylglyoxal. (R)-S-Lactoylglutathione <=> Glutathione + Methylglyoxal (R02530, EC 4.4.1.5). Catalysed by lactoylglutathione lyase: gloA (STH8232_1754).
* beta-D-Fructose 6-phosphate <=> alpha-D-Glucose 6-phosphate. alpha-D-Glucose 6-phosphate <=> beta-D-Fructose 6-phosphate (R02740, EC 5.3.1.9). Catalysed by glucose-6-phosphate isomerase: pgi.
* 2-Deoxy-D-ribose 1-phosphate <=> 2-Deoxy-D-ribose 5-phosphate (R02749, EC 5.4.2.7). Catalysed by phosphopentomutase: deoB.
* 2-Deoxy-D-ribose 5-phosphate <=> D-Glyceraldehyde 3-phosphate. 2-Deoxy-D-ribose 5-phosphate <=> D-Glyceraldehyde 3-phosphate + Acetaldehyde (R01066, EC 4.1.2.4). Catalysed by deoxyribose-phosphate aldolase: deoC (STH8232_1002).
* 3-Oxoacyl-[acyl-carrier protein] <=> (3R)-3-Hydroxyacyl-[acyl-carrier protein]. (3R)-3-Hydroxyacyl-[acyl-carrier protein] + NADP+ <=> 3-Oxoacyl-[acyl-carrier protein] + NADPH + H+ (R02767, EC 1.1.1.100). Catalysed by 3-oxoacyl-[acyl-carrier protein] reductase: fabG.
* (3R)-3-Hydroxyacyl-[acyl-carrier protein] <=> trans-2,3-Dehydroacyl-[acyl-carrier protein]. (3R)-3-Hydroxyacyl-[acyl-carrier protein] <=> trans-2,3-Dehydroacyl-[acyl-carrier protein] + H2O (R10208, EC 4.2.1.59). Catalysed by 3-hydroxyacyl-[acyl-carrier-protein] dehydratase: fabZ.
* UDP-N-acetylmuramoyl-L-alanine <=> UDP-N-acetylmuramoyl-L-alanyl-D-glutamate. ATP + UDP-N-acetylmuramoyl-L-alanine + D-Glutamate <=> ADP + Orthophosphate + UDP-N-acetylmuramoyl-L-alanyl-D-glutamate (R02783, EC 6.3.2.9). Catalysed by UDP-N-acetylmuramoylalanine--D-glutamate ligase: murD (STH8232_0924).
* UDP-N-acetylmuramoyl-L-alanyl-D-glutamate <=> UDP-N-acetylmuramoyl-L-alanyl-gamma-D-glutamyl-L-lysine. ATP + UDP-N-acetylmuramoyl-L-alanyl-D-glutamate + L-Lysine <=> ADP + Orthophosphate + UDP-N-acetylmuramoyl-L-alanyl-gamma-D-glutamyl-L-lysine (R02786, EC 6.3.2.7). Catalysed by UDP-N-acetylmuramoyl-L-alanyl-D-glutamate-L-lysine ligase: mure (STH8232_0447).
* UDP-N-acetylmuramoyl-L-alanyl-gamma-D-glutamyl-L-lysine <=> UDPMurNAc(oyl-L-Ala-D-gamma-Glu-L-Lys-D-Ala-D-Ala). ATP + UDP-N-acetylmuramoyl-L-alanyl-gamma-D-glutamyl-L-lysine + D-Alanyl-D-alanine <=> ADP + Orthophosphate + UDPMurNAc(oyl-L-Ala-D-gamma-Glu-L-Lys-D-Ala-D-Ala) (R04573, EC 6.3.2.10). Catalysed by UDP-N-acetylmuramoyl-tripeptide--D-alanyl-D-alanine ligase: murF.
* UDPMurNAc(oyl-L-Ala-D-gamma-Glu-L-Lys-D-Ala-D-Ala) <=> MurAc(oyl-L-Ala-D-gamma-Glu-L-Lys-D-Ala-D-Ala)-diphospho-undecaprenol. UDPMurNAc(oyl-L-Ala-D-gamma-Glu-L-Lys-D-Ala-D-Ala) + di-trans,poly-cis-Undecaprenyl phosphate <=> UMP + MurAc(oyl-L-Ala-D-gamma-Glu-L-Lys-D-Ala-D-Ala)-diphospho-undecaprenol (R05629, EC 2.7.8.13). Catalysed by phospho-N-acetylmuramoyl-pentapeptide-transferase: mraY.
* MurAc(oyl-L-Ala-D-gamma-Glu-L-Lys-D-Ala-D-Ala)-diphospho-undecaprenol <=> Undecaprenyl-diphospho-N-acetylmuramoyl-(N-acetylglucosamine)-L-alanyl-gamma-D-glutamyl-L-lysyl-D-alanyl-D-alanine. MurAc(oyl-L-Ala-D-gamma-Glu-L-Lys-D-Ala-D-Ala)-diphospho-undecaprenol + UDP-N-acetyl-alpha-D-glucosamine <=> Undecaprenyl-diphospho-N-acetylmuramoyl-(N-acetylglucosamine)-L-alanyl-gamma-D-glutamyl-L-lysyl-D-alanyl-D-alanine + UDP (R05662, EC 2.4.1.227). Catalysed by UDP-N-acetylglucosamine--N-acetylmuramyl-(pentapeptide) pyrophosphoryl-undecaprenol N-acetylglucosamine transferase: STH8232_0925.
* Undecaprenyl-diphospho-N-acetylmuramoyl-(N-acetylglucosamine)-L-alanyl-gamma-D-glutamyl-L-lysyl-D-alanyl-D-alanine <=> Undecaprenyl-diphospho-N-acetylmuramoyl-(N-acetylglucosamine)-L-alanyl-D-isoglutaminyl-L-lysyl-D-alanyl-D-alanine. ATP + Undecaprenyl-diphospho-N-acetylmuramoyl-(N-acetylglucosamine)-L-alanyl-gamma-D-glutamyl-L-lysyl-D-alanyl-D-alanine + Ammonia <=> ADP + Orthophosphate + Undecaprenyl-diphospho-N-acetylmuramoyl-(N-acetylglucosamine)-L-alanyl-D-isoglutaminyl-L-lysyl-D-alanyl-D-alanine (R05030, EC 6.3.5.13). Catalysed by lipid II isoglutaminyl synthase (glutamine-hydrolysing): STH8232_1480; lipid II isoglutaminyl synthase (glutamine-hydrolysing): STH8232_1479.
* Undecaprenyl-diphospho-N-acetylmuramoyl-(N-acetylglucosamine)-L-alanyl-gamma-D-glutamyl-L-lysyl-D-alanyl-D-alanine <=> Undecaprenyl-diphospho-N-acetylmuramoyl-(N-acetylglucosamine)-L-alanyl-gamma-D-glutamyl-L-lysyl-(L-alanyl)-D-alanyl-D-alanine. L-Alanyl-tRNA + Undecaprenyl-diphospho-N-acetylmuramoyl-(N-acetylglucosamine)-L-alanyl-gamma-D-glutamyl-L-lysyl-D-alanyl-D-alanine <=> tRNA(Ala) + Undecaprenyl-diphospho-N-acetylmuramoyl-(N-acetylglucosamine)-L-alanyl-gamma-D-glutamyl-L-lysyl-(L-alanyl)-D-alanyl-D-alanine (R08779, EC 2.3.2.10). Catalysed by serine/alanine adding enzyme: murM (STH8232_1341).
* Undecaprenyl-diphospho-N-acetylmuramoyl-(N-acetylglucosamine)-L-alanyl-gamma-D-glutamyl-L-lysyl-(L-alanyl)-D-alanyl-D-alanine <=> Undecaprenyl-diphospho-N-acetylmuramoyl-(N-acetylglucosamine)-L-alanyl-gamma-D-glutamyl-L-lysyl-(L-alanyl-L-alanyl)-D-alanyl-D-alanine. L-Alanyl-tRNA + Undecaprenyl-diphospho-N-acetylmuramoyl-(N-acetylglucosamine)-L-alanyl-gamma-D-glutamyl-L-lysyl-(L-alanyl)-D-alanyl-D-alanine <=> tRNA(Ala) + Undecaprenyl-diphospho-N-acetylmuramoyl-(N-acetylglucosamine)-L-alanyl-gamma-D-glutamyl-L-lysyl-(L-alanyl-L-alanyl)-D-alanyl-D-alanine (R08780, EC 2.3.2.-). Catalysed by alanine adding enzyme: STH8232_0446, murN (STH8232_0785).
* XTP <=> Xanthosine 5'-phosphate. XTP + H2O <=> Xanthosine 5'-phosphate + Diphosphate (R02720, EC 3.6.1.66). Catalysed by XTP/dITP diphosphohydrolase: STH8232_0350.
* Pantetheine <=> Pantetheine 4'-phosphate. ATP + Pantetheine <=> ADP + Pantetheine 4'-phosphate (R02971, EC 2.7.1.33). Catalysed by type I pantothenate kinase: coaA.
* 3-Mercaptolactate <=> Mercaptopyruvate. 3-Mercaptolactate + NAD+ <=> Mercaptopyruvate + NADH + H+ (R03104, EC 1.1.1.27). Catalysed by L-lactate dehydrogenase: hdhL, STH8232_1504.
* UDP-N-acetylmuramoyl-L-alanine <=> UDP-N-acetylmuramate. ATP + UDP-N-acetylmuramate + L-Alanine <=> ADP + Orthophosphate + UDP-N-acetylmuramoyl-L-alanine (R03193, EC 6.3.2.8). Catalysed by UDP-N-acetylmuramate--alanine ligase: murC (STH8232_0332).
* O-Acetyl-L-homoserine <=> L-Cystathionine. O-Acetyl-L-homoserine + L-Cysteine <=> L-Cystathionine + Acetate (R03217, EC 2.5.1.48). Catalysed by cystathionine gamma-synthase: metB1.
* 2-Carboxy-2,5-dihydro-5-oxofuran-2-acetate <=> 2-Oxo-2,3-dihydrofuran-5-acetate. 2-Carboxy-2,5-dihydro-5-oxofuran-2-acetate <=> 2-Oxo-2,3-dihydrofuran-5-acetate + CO2 (R03470, EC 4.1.1.44). Catalysed by 4-carboxymuconolactone decarboxylase: STH8232_0164.
* 2',3'-Cyclic AMP <=> 3'-AMP. 2',3'-Cyclic AMP + H2O <=> 3'-AMP (R03537, EC 3.1.4.16). Catalysed by 2',3'-cyclic-nucleotide 2'-phosphodiesterase / 3'-nucleotidase: cpdB (STH8232_0229).
* 3'-AMP <=> Adenosine. 3'-AMP + H2O <=> Adenosine + Orthophosphate (R01562, EC 3.1.3.6). Catalysed by 2',3'-cyclic-nucleotide 2'-phosphodiesterase / 3'-nucleotidase: cpdB.
* 2',3'-Cyclic UMP <=> 3'-UMP. 2',3'-Cyclic UMP + H2O <=> 3'-UMP (R03538, EC 3.1.4.16). Catalysed by 2',3'-cyclic-nucleotide 2'-phosphodiesterase / 3'-nucleotidase: cpdB.
* 3'-UMP <=> Uridine. 3'-UMP + H2O <=> Uridine + Orthophosphate (R01877, EC 3.1.3.6). Catalysed by 2',3'-cyclic-nucleotide 2'-phosphodiesterase / 3'-nucleotidase: cpdB.
* Carbamate <=> Carbamoyl phosphate. ATP + Carbamate <=> ADP + Carbamoyl phosphate (R01395, EC 6.3.5.5). Catalysed by carbamoyl-phosphate synthase large subunit: carB; carbamoyl-phosphate synthase small subunit: carA.
* L-Selenocysteine <=> L-Alanine + Hydrogen selenide. L-Selenocysteine + Reduced acceptor <=> Hydrogen selenide + L-Alanine + Acceptor (R03599, EC 4.4.1.16). Catalysed by cysteine desulfurase / selenocysteine lyase: sufS (STH8232_0256).
* Phylloquinone <=> Phylloquinol. Phylloquinone + NADH + H+ <=> Phylloquinol + NAD+ (R03816, EC 1.6.5.2). Catalysed by NAD(P)H dehydrogenase (quinone): pig-9.
* Glutaminyl-tRNA <=> L-Glutamyl-tRNA(Gln). Glutaminyl-tRNA + L-Glutamate + Orthophosphate + ADP <=> L-Glutamyl-tRNA(Gln) + L-Glutamine + ATP + H2O (R03905, EC 6.3.5.7). Catalysed by aspartyl-tRNA(Asn)/glutamyl-tRNA(Gln) amidotransferase subunit A: gatA (STH8232_1871); aspartyl-tRNA(Asn)/glutamyl-tRNA(Gln) amidotransferase subunit B: gatB (STH8232_1870); aspartyl-tRNA(Asn)/glutamyl-tRNA(Gln) amidotransferase subunit C: gatC (STH8232_1872).
* L-Glutamyl-tRNA(Gln) <=> L-Glutamate. ATP + L-Glutamate + tRNA(Gln) <=> AMP + Diphosphate + L-Glutamyl-tRNA(Gln) (R03651, EC 6.1.1.24). Catalysed by nondiscriminating glutamyl-tRNA synthetase: STH8232_2092.
* 2',3'-Cyclic CMP <=> 3'-CMP. 2',3'-Cyclic CMP + H2O <=> 3'-CMP (R03929, EC 3.1.4.16). Catalysed by 2',3'-cyclic-nucleotide 2'-phosphodiesterase / 3'-nucleotidase: cpdB.
* 3'-CMP <=> Cytidine. 3'-CMP + H2O <=> Cytidine + Orthophosphate (R02370, EC 3.1.3.6). Catalysed by 2',3'-cyclic-nucleotide 2'-phosphodiesterase / 3'-nucleotidase: cpdB.
* L-Selenocysteine <=> L-Selenocystathionine. O-Phosphorylhomoserine + L-Selenocysteine <=> L-Selenocystathionine + Orthophosphate (R04944, EC 2.5.1.48). Catalysed by cystathionine gamma-synthase: metB1.
* L-Selenocystathionine <=> Selenohomocysteine. L-Selenocystathionine + H2O <=> Selenohomocysteine + Ammonia + Pyruvate (R04941, EC 4.4.1.13). Catalysed by cysteine-S-conjugate beta-lyase: metB2; cysteine-S-conjugate beta-lyase: STH8232_0451.
* Selenohomocysteine <=> L-Selenomethionine. Selenohomocysteine + 5-Methyltetrahydropteroyltri-L-glutamate <=> L-Selenomethionine + Tetrahydropteroyltri-L-glutamate (R09365, EC 2.1.1.14). Catalysed by 5-methyltetrahydropteroyltriglutamate--homocysteine methyltransferase: metE.
* L-Selenomethionine <=> Selenomethionyl-tRNA(Met). ATP + L-Selenomethionine + tRNA(Met) <=> AMP + Diphosphate + Selenomethionyl-tRNA(Met) (R04773, EC 6.1.1.10). Catalysed by methionyl-tRNA synthetase: metS (STH8232_0559).
* L-Selenocysteine <=> L-Selenocystathionine. O-Succinyl-L-homoserine + L-Selenocysteine <=> L-Selenocystathionine + Succinate (R04946, EC 2.5.1.48). Catalysed by cystathionine gamma-synthase: metB1.
* 2',3'-Cyclic GMP <=> Guanosine 3'-phosphate. 2',3'-Cyclic GMP + H2O <=> Guanosine 3'-phosphate (R05135, EC 3.1.4.16). Catalysed by 2',3'-cyclic-nucleotide 2'-phosphodiesterase / 3'-nucleotidase: cpdB.
* Guanosine 3'-phosphate <=> Guanosine. Guanosine 3'-phosphate + H2O <=> Guanosine + Orthophosphate (R02148, EC 3.1.3.6). Catalysed by 2',3'-cyclic-nucleotide 2'-phosphodiesterase / 3'-nucleotidase: cpdB.
* 4-Chlorocatechol <=> 5-Chloro-2-hydroxymuconic semialdehyde. 4-Chlorocatechol + Oxygen <=> 5-Chloro-2-hydroxymuconic semialdehyde (R05406, EC 1.13.11.2). Catalysed by catechol 2,3-dioxygenase: STH8232_1566.
* (R)-Lipoate <=> Lipoyl-AMP. ATP + (R)-Lipoate <=> Diphosphate + Lipoyl-AMP (R07770, EC 6.3.1.20). Catalysed by lipoate---protein ligase: STH8232_1211.
* Maltose 6'-phosphate <=> Maltose. Maltose 6'-phosphate + H2O <=> Maltose + Orthophosphate (R10486, EC 3.1.3.90). Catalysed by maltose 6'-phosphate phosphatase: rgfB (STH8232_0285).
* L-Allothreonine <=> L-2-Amino-3-oxobutanoic acid. L-Allothreonine + NADP+ <=> L-2-Amino-3-oxobutanoic acid + NADPH + H+ (R10851, EC 1.1.1.381). Catalysed by 3-hydroxy acid dehydrogenase / malonic semialdehyde reductase: STH8232_0894.
* (S)-2-Aminobutanoate <=> 2-Oxobutanoate. (S)-2-Aminobutanoate + 2-Oxoglutarate <=> 2-Oxobutanoate + L-Glutamate (R10991, EC 2.6.1.42). Catalysed by branched-chain amino acid aminotransferase: bcaT.
* (S)-2-Aminobutanoate <=> gamma-L-Glutamyl-L-2-aminobutyrate. ATP + L-Glutamate + (S)-2-Aminobutanoate <=> ADP + Orthophosphate + gamma-L-Glutamyl-L-2-aminobutyrate (R10993, EC 6.3.2.2). Catalysed by glutamate---cysteine ligase: gshAB.
* (R)-Lipoate <=> Enzyme N6-(lipoyl)lysine. ATP + (R)-Lipoate + [Lipoyl-carrier protein]-L-lysine <=> Protein N6-(lipoyl)lysine + AMP + Diphosphate (R11143, EC 6.3.1.20). Catalysed by lipoate---protein ligase: STH8232_1211.
* Dextran <=> Isomaltose (R11309, EC 3.2.1.11). Catalysed by dextranase: STH8232_0235.
* Acyl-[acyl-carrier protein] <=> Acyl phosphate. Acyl-[acyl-carrier protein] + Orthophosphate <=> Acyl phosphate + Acyl-carrier protein (R12240, EC 2.3.1.274). Catalysed by phosphate acyltransferase: plsX (STH8232_0046).
* (R)-Lipoate <=> Lipoylprotein. ATP + (R)-Lipoate + Glycine cleavage system H <=> Lipoylprotein + AMP + Diphosphate (R12433, EC 6.3.1.20). Catalysed by lipoate---protein ligase: STH8232_1211.
* Dihydrolipoate <=> Dihydrolipoyl-AMP. ATP + Dihydrolipoate <=> Dihydrolipoyl-AMP + Diphosphate (R12434). Catalysed by lipoate---protein ligase: STH8232_1211.
* Acyl-[acyl-carrier protein] + Malonyl-[acyl-carrier protein] <=> 3-Oxoacyl-[acyl-carrier protein] + CO2 + Acyl-carrier protein (R02768, EC 2.3.1.179). Catalysed by 3-oxoacyl-[acyl-carrier-protein] synthase II: fabF.

[Other genes on the map]
* pbp2b (STH8232_0804): penicillin-binding protein 2B [K00687]
* atpB (STH8232_0591): F-type H+-transporting ATPase subunit a [K02108]
* atpF (STH8232_0592): F-type H+-transporting ATPase subunit b [K02109]
* atpE (STH8232_0590): F-type H+-transporting ATPase subunit c [K02110]
* atpA (STH8232_0594): ATP synthase subunit alpha [K02111; EC 7.1.2.2, 7.2.2.1]
* atpD (STH8232_0596): ATP synthase subunit beta [K02112; EC 7.1.2.2, 7.2.2.1]
* atpH (STH8232_0593): F-type H+-transporting ATPase subunit delta [K02113]
* atpC (STH8232_0597): F-type H+-transporting ATPase subunit epsilon [K02114]
* atpG (STH8232_0595): F-type H+-transporting ATPase subunit gamma [K02115]
* STH8232_0719: glucosamine-6-phosphate isomerase [K02564; EC 3.5.99.6]
* pbp1b (STH8232_2152): penicillin-binding protein 1B [K03693]
* pbp1a (STH8232_0324): penicilliN-binding protein 1A [K05366; EC 2.4.99.28, 3.4.16.4]
* dacA1 (STH8232_0118): D-alanyl-D-alanine carboxypeptidase,penicilliN-binding protein [K07258; EC 3.4.16.4]
* dacA1-1 (STH8232_0121): D-alanyl-D-alanine carboxypeptidase,penicilliN-binding protein [K07258; EC 3.4.16.4]
* dacB (STH8232_0186): D-alanyl-D-alanine-carboxypeptidase [K07260; EC 3.4.17.14]
* dapL (STH8232_0574): LL-diaminopimelate aminotransferase [K08969; EC 2.6.1.117]
* pbp2A (STH8232_0309): penicilliN-binding protein 2A [K12555; EC 2.4.99.28, 3.4.16.4]
* pbp2X (STH8232_1959): penicillin-binding protein 2X [K12556]

[Modules complete in this genome]
* Valine/isoleucine biosynthesis, pyruvate => valine / 2-oxobutanoate => isoleucine (M00019)
* Serine biosynthesis, glycerate-3P => serine (M00020)
* Cysteine biosynthesis, serine => cysteine (M00021)
* Tryptophan biosynthesis, chorismate => tryptophan (M00023)
* C10-C20 isoprenoid biosynthesis, bacteria (M00364)
* Histidine biosynthesis, PRPP => histidine (M00026)
* Ornithine biosynthesis, glutamate => ornithine (M00028)
* De novo purine biosynthesis, PRPP + glutamine => IMP (M00048)
* Adenine ribonucleotide biosynthesis, IMP => ADP,ATP (M00049)
* Guanine ribonucleotide biosynthesis, IMP => GDP,GTP (M00050)
* Pyrimidine ribonucleotide biosynthesis, UMP => UDP/UTP,CDP/CTP (M00052)
* Deoxyribonucleotide biosynthesis, ADP/GDP/CDP/UDP => dATP/dGTP/dCTP/dUTP (M00053)
* C1-unit interconversion, prokaryotes (M00140)
* Citrate cycle, first carbon oxidation, oxaloacetate => 2-oxoglutarate (M00010)
* Glycolysis, core module involving three-carbon compounds (M00002)
* PRPP biosynthesis, ribose-5P => PRPP (M00005)
* Glycolysis (Embden-Meyerhof pathway), glucose => pyruvate (M00001)
* Proline biosynthesis, glutamate => proline (M00015)
* Methionine biosynthesis, aspartate => homoserine => methionine (M00017)
* Threonine biosynthesis, aspartate => homoserine => threonine (M00018)
* Coenzyme A biosynthesis, pantothenate => CoA (M00120)
* UDP-Glc biosynthesis, Glc => UDP-Glc (M00549)
* Galactose degradation, Leloir pathway, galactose => alpha-D-glucose-1P (M00632)
* UDP-Gal biosynthesis, Gal => UDP-Gal (M00554)
* Isoleucine biosynthesis, threonine => 2-oxobutanoate => isoleucine (M00570)
* F-type ATPase, prokaryotes and chloroplasts (M00157)
* Phosphate acetyltransferase-acetate kinase pathway, acetyl-CoA => acetate (M00579)
* Leucine biosynthesis, 2-oxoisovalerate => 2-oxoisocaproate (M00432)
* Fatty acid biosynthesis, initiation (M00082)
* Fatty acid biosynthesis, elongation (M00083)
* Pyruvate oxidation, pyruvate => acetyl-CoA (M00307)
* Arginine biosynthesis, ornithine => arginine (M00844)
* dTDP-L-Rha biosynthesis, Glc-1P => dTDP-L-Rha (M00793)
* Pyrimidine deoxyribonucleotide biosynthesis, UDP => dTTP (M00938)
* UDP-GlcNAc biosynthesis, prokaryotes, Fru-6P => UDP-GlcNAc (M00909)
* UDP-MurNAc biosynthesis, Fru-6P => UDP-MurNAc (M00995)
* PreQ1 biosynthesis, GTP => 7-Aminomethyl-7-deazaguanine (M00988)
* UDP-Galf biosynthesis, UDP-Glc => UDP-Galf (M01004)
